Gut microbiome atlas model msp_1263c: Valine, leucine and isoleucine biosynthesis
Organism: Prevotella sp. UBA641 (metagenomic species pangenome msp_1263c)
14 reactions.
The model file names no subsystems; reactions are grouped by the subsystem or pathway that their identifiers have in BiGG, VMH, KEGG or MetaCyc, so a group may be only a fragment of its pathway.

1. rxn00735, EC 1.1.1.85
   NADH + CO2 + 2-Oxobutyrate <=> NAD + D-erythro-3-Methylmalate  (cytosol)

2. rxn02751
   H2O + Citraconate <=> D-erythro-3-Methylmalate  (cytosol)

3. L-Valine:pyruvate aminotransferase (rxn00904), EC 2.6.1.66
   Pyruvate + L-Valine <=> L-Alanine + 3-Methyl-2-oxobutanoate  (cytosol)

4. 3-Carboxy-3-hydroxy-4-methylpentanoate 3-methyl-2-oxobutanoate-lyase (rxn00902), EC 2.3.3.13, 4.1.3.12
   H2O + Acetyl-CoA + 3-Methyl-2-oxobutanoate => CoA + H+ + 2-Isopropylmalate  (cytosol)

5. 2-Isopropylmalate hydro-lyase (rxn02789), EC 4.2.1.33
   2-Isopropylmalate <=> H2O + 2-Isopropylmaleate  (cytosol)

6. 3-Isopropylmalate hydro-lyase (rxn02811), EC 4.2.1.33
   3-Isopropylmalate <=> H2O + 2-Isopropylmaleate  (cytosol)

7. 3-Isopropylmalate:NAD+ oxidoreductase (rxn03062), EC 1.1.1.85
   NAD + 3-Isopropylmalate <=> NADH + H+ + 2-isopropyl-3-oxosuccinate  (cytosol)

8. (R)-2,3-Dihydroxy-3-methylbutanoate:NADP+ oxidoreductase (rxn03068), EC 1.1.1.86
   NADPH + H+ + 2-Oxo-3-hydroxyisovalerate => NADP + 2,3-Dihydroxy-isovalerate  (cytosol)

9. rxn05109, EC 2.3.3.-, 2.3.1.182
   H2O + Pyruvate + Acetyl-CoA => CoA + H+ + D-Citramalate  (cytosol)

10. (R)-2-Methylmalate hydro-lyase (rxn02749), EC 4.2.1.35
   D-Citramalate <=> H2O + Citraconate  (cytosol)

11. 2-aceto-2-hydroxybutanoate synthase (rxn08043), EC 4.1.3.18
   Pyruvate + H+ + 2-Oxobutyrate => CO2 + 2-Aceto-2-hydroxybutanoate  (cytosol)

12. (S)-2-Aceto-2-hydroxybutanoate:NADP+ oxidoreductase (isomerizing) (rxn03436), EC 1.1.1.86, 5.4.99.3
   2-Aceto-2-hydroxybutanoate <=> (R)-3-Hydroxy-3-methyl-2-oxopentanoate  (cytosol)

13. (R)-2,3-Dihydroxy-3-methylpentanoate:NADP+ oxidoreductase (rxn03435), EC 1.1.1.86
   NADPH + H+ + (R)-3-Hydroxy-3-methyl-2-oxopentanoate => NADP + 2,3-Dihydroxy-3-methylvalerate  (cytosol)

14. (R)-2,3-Dihydroxy-3-methylpentanoate hydro-lyase (rxn03437), EC 4.2.1.9
   2,3-Dihydroxy-3-methylvalerate => H2O + 3MOP  (cytosol)